De Novo Triacylglycerol Biosynthesis TG(20:5(5Z,8Z,11Z,14Z,17Z)/22:0/24:0) (SMP0068201, PW069211)

Organism: Mus musculus
Category: Metabolite Pathway / Metabolic

Summary:
A triglyceride (TG, triacylglycerol, TAG, or triacylglyceride) is an ester derived from glycerol and three fatty acids. Triglycerides are the main constituents of body fat in humans and other animals, as well as vegetable fat. They are also present in the blood to enable the bidirectional transference of adipose fat and blood glucose from the liver, and are a major component of human skin oils (Wikipedia). De novo biosynthesis of triglycerides is also known as the phosphatidic acid pathway, and it is mainly associated with the liver and adipose tissue. All membrane-localized enzymes are coloured dark green in the image. First, dihydroxyacetone phosphate (or glycerone phosphate) from glycolysis is used by the cytosolic enzyme glycerol-3-phosphate dehydrogenase [NAD(+)] to synthesize sn-glycerol 3-phosphate. Second, the mitochondrial outer membrane enzyme glycerol-3-phosphate acyltransferase esterifies an acyl-group to the sn-1 position of sn-glycerol 3-phosphate to form 1-acyl-sn-glycerol 3-phosphate (lysophosphatidic acid or LPA). The next three steps are localized to the endoplasmic reticulum membrane. The enzyme 1-acyl-sn-glycerol-3-phosphate acyltransferase converts LPA into phosphatidic acid (1,2-diacyl-sn-glycerol 3-phosphate) by esterifying an acyl-group to the sn-2 position of the glycerol backbone. Next, magnesium-dependent phosphatidate phosphatase catalyzes the conversion of phosphatidic acid into diacylglycerol. Last, the enzyme diacylglycerol O-acyltransferase synthesizes triacylglycerol from diacylglycerol and a fatty acyl-CoA.

Proteins:
Diacylglycerol O-acyltransferase 1 (Dgat1, Q9Z2A7); Glycerol-3-phosphate acyltransferase 1, mitochondrial (Gpam, Q61586); Phosphatidate phosphatase LPIN1 (Lpin1, Q91ZP3); 1-acyl-sn-glycerol-3-phosphate acyltransferase beta (Agpat2, Q8K3K7); Glycerol-3-phosphate dehydrogenase [NAD(+)], cytoplasmic (Gpd1, P13707)

Metabolites:
Coenzyme A; DG(20:5(5Z,8Z,11Z,14Z,17Z)/22:0/0:0); Dihydroxyacetone phosphate; Docosanoyl-CoA; Eicosapentaenoyl-CoA; Glycerol 3-phosphate; Hydrogen Ion; LPA(20:5(5Z,8Z,11Z,14Z,17Z)/0:0); NAD; NADH; PA(20:5(5Z,8Z,11Z,14Z,17Z)/22:0); Phosphate; TG(20:5(5Z,8Z,11Z,14Z,17Z)/22:0/24:0); Tetracosanoyl-CoA; Water

Reactions and transport:
1. NADH + Dihydroxyacetone phosphate + Hydrogen Ion => NAD + Glycerol 3-phosphate; enzyme: Glycerol-3-phosphate dehydrogenase [NAD(+)], cytoplasmic (Gpd1)
2. Eicosapentaenoyl-CoA + Glycerol 3-phosphate => Coenzyme A + LPA(20:5(5Z,8Z,11Z,14Z,17Z)/0:0); enzyme: Glycerol-3-phosphate acyltransferase 1, mitochondrial (Gpam)
3. Transport: LPA(20:5(5Z,8Z,11Z,14Z,17Z)/0:0) [Mitochondrial Outer Membrane] => LPA(20:5(5Z,8Z,11Z,14Z,17Z)/0:0) [Endoplasmic Reticulum Membrane]
4. Docosanoyl-CoA + LPA(20:5(5Z,8Z,11Z,14Z,17Z)/0:0) => Coenzyme A + PA(20:5(5Z,8Z,11Z,14Z,17Z)/22:0); enzyme: 1-acyl-sn-glycerol-3-phosphate acyltransferase beta (Agpat2)
5. Water + PA(20:5(5Z,8Z,11Z,14Z,17Z)/22:0) => DG(20:5(5Z,8Z,11Z,14Z,17Z)/22:0/0:0) + Phosphate; enzyme: Phosphatidate phosphatase LPIN1 (Lpin1)
6. DG(20:5(5Z,8Z,11Z,14Z,17Z)/22:0/0:0) + Tetracosanoyl-CoA => TG(20:5(5Z,8Z,11Z,14Z,17Z)/22:0/24:0) + Coenzyme A; enzyme: Diacylglycerol O-acyltransferase 1 (Dgat1)

Linked pathways:
Glycolysis via Dihydroxyacetone phosphate

References:
PMID 8944226, PMID 3027100, PMID 3755721, PMID 3015943, PMID 11792863, PMID 11138012, PMID 16141072